Glutathione metabolism in Synechococcus sp. (strain ATCC 27167 / PCC 6312)
Subsystem of Path2Models BMID000000142691, a genome-scale metabolic model of Synechococcus sp. (strain ATCC 27167 / PCC 6312). It holds 9 reactions and 11 genes.
The model assigns no subsystems; reactions are grouped by the KEGG pathway of their KEGG reaction, so a group may be only a fragment of its pathway. Arrows are two-way because the pipeline did not curate directions.

- CO(2) + D-ribulose 5-phosphate(2-) + NADPH <=> 6-phosphonatooxy-D-gluconate + NADP(+) in the intracellular. 6-phospho-D-gluconate:NADP+ 2-oxidoreductase (decarboxylating) (EC 1.1.1.-, 1.1.1.44), encoded by Syn6312_1209.
- H(+) + 6-O-phosphono-D-glucono-1,5-lactone + NADPH <=> NADP(+) + beta-D-glucose 6-phosphate(2-) in the intracellular. D-glucose-6-phosphate:NADP+ 1-oxidoreductase (EC 1.1.1.49), encoded by Syn6312_2940.
- H(+) + glutathione disulfide(2-) + NADPH <=> NADP(+) + 2 glutathione in the intracellular. glutathione:NADP+ oxidoreductase (EC 1.6.4.2, 1.8.1.7), encoded by Syn6312_0723.
- H(+) + glutathione + ADP + phosphate <=> glycine + ATP + L-gamma-glutamyl-L-cysteinate(1-) in the intracellular. gamma-L-glutamyl-L-cysteine:glycine ligase (ADP-forming) (EC 6.3.2.3), encoded by Syn6312_3741.
- H2O + R-S-Cysteinylglycine <=> S-alkyl-L-cysteine + glycine in the intracellular. R04951 (EC 3.4.11.1, 3.4.11.2, 3.4.11.23, 3.4.13.-), encoded by Syn6312_1632 or Syn6312_1435.
- H2O + L-cysteinylglycine <=> glycine + L-cysteine zwitterion in the intracellular. L-cysteinylglycine dipeptidase (EC 3.4.11.1, 3.4.11.2, 3.4.11.23, 3.4.13.-, 3.4.13.18, 3.4.13.3), encoded by Syn6312_1632 or Syn6312_1435.
- hexyl group + R-S-Glutathione <=> glutathione + RX in the intracellular. RX:glutathione R-transferase (EC 2.5.1.18), encoded by Syn6312_1050 or Syn6312_1423 or Syn6312_2623.
- CO(2) + 2-oxoglutarate + NADPH <=> NADP(+) + isocitrate(3-) in the intracellular. Isocitrate:NADP+ oxidoreductase (decarboxylating) (EC 1.1.1.42), encoded by Syn6312_2221.
- 2 H2O + ATP + 5-oxo-L-prolinate <=> H(+) + ADP + L-glutamate + phosphate in the intracellular. 5-oxo-L-proline amidohydrolase (ATP-hydrolysing) (EC 3.5.2.9), encoded by Syn6312_3537.